AGORA2 Salmonella enterica subsp enterica serovar Agona str 53 F 08: genome-scale metabolic model of Salmonella enterica subsp enterica serovar Agona str 53 F 08 (version 2.01)
AGORA2 reconstructs the metabolism of human-associated microbes: drafts from KBase/ModelSEED refined with the DEMETER pipeline (Heinken et al. 2023, PMID 36658342).

The model has 2340 reactions, 2130 metabolites and 1429 genes. Metabolites by compartment: cytosol 1714, extracellular space 208, periplasm 208.

Subsystems (reactions, genes):
- Transport, periplasmatic: 433, 0
- Exchange/demand reaction: 226, 110
- Glycerophospholipid metabolism: 199, 66
- Fatty acid synthesis: 131, 11
- Nucleotide interconversion: 83, 67
- Xenobiotics metabolism: 45, 41
- Arginine and proline metabolism: 44, 67
- Cell wall biosynthesis: 38, 40
- Glycolysis/gluconeogenesis: 37, 64
- Vitamin B12 metabolism: 36, 30
- Valine, leucine, and isoleucine metabolism: 35, 39
- Pyruvate metabolism: 33, 63
- Reactions with no subsystem: 32, 22
- Pentose phosphate pathway: 30, 53
- Lipopolysaccharide biosynthesis: 30, 32
- Methionine and cysteine metabolism: 29, 37
- Fructose and mannose metabolism: 29, 59
- Pentose and glucuronate interconversions: 28, 54
- Folate metabolism: 28, 29
- Ubiquinone and other terpenoid-quinone biosynthesis: 24, 18
- Starch and sucrose metabolism: 24, 27
- Citric acid cycle: 23, 39
- Pyrimidine synthesis: 23, 21
- Lysine metabolism: 22, 24
- Flavonoid, isoflavonoid, and polyphenol metabolism: 22, 21
- Fatty acid oxidation: 21, 19
- Tyrosine metabolism: 20, 30
- Aminosugar metabolism: 20, 29
- Glycine, serine, alanine, and threonine metabolism: 20, 35
- NAD metabolism: 20, 30
- Biotin metabolism: 19, 13
- Histidine metabolism: 19, 27
- Terpenoid backbone biosynthesis: 19, 18
- Phenylalanine metabolism: 19, 30
- Miscellaneous: 18, 29
- Peptide metabolism: 18, 9
- Inositol phosphate metabolism: 17, 21
- Purine catabolism: 17, 23
- Propanoate metabolism: 16, 35
- Pyrimidine catabolism: 16, 21
- Tryptophan metabolism: 16, 26
- Vitamin B6 metabolism: 15, 22
- Vitamin B2 metabolism: 15, 18
- Thiamine metabolism: 15, 23
- CoA synthesis: 13, 12
- Glyoxylate and dicarboxylate metabolism: 13, 36
- Glutathione metabolism: 13, 24
- Purine synthesis: 13, 13
- Glutamate metabolism: 12, 18
- Sulfur metabolism: 12, 20
- Alanine and aspartate metabolism: 12, 19
- Drug metabolism: 11, 2
- Sphingolipid metabolism: 10, 7
- Galactose metabolism: 10, 21
- Ascorbate and aldarate metabolism: 9, 16
- Butanoate metabolism: 9, 10
- Aminobenzoate degradation: 9, 11
- Heme synthesis: 9, 11
- Beta-alanine metabolism: 8, 18
- Urea cycle: 8, 20
- N-glycan degradation: 8, 9
- Others: 7, 10
- Plant polysaccharide degradation: 6, 4
- Nucleotide sugar metabolism: 6, 14
- Unassigned: 6, 15
- Methane metabolism: 5, 6
- Cholesterol metabolism: 5, 6
- O-glycan degradation: 5, 4
- Nucleotide salvage pathway: 4, 6
- Phenylpropanoid biosynthesis: 4, 2
- Steroid metabolism: 4, 6
- Squalene and cholesterol synthesis: 4, 7
- Geraniol degradation: 4, 9
- Nitrogen metabolism: 4, 4
- Vitamin A metabolism: 4, 8
- Zeatin biosynthesis: 3, 3
- Fluorobenzoate degradation: 3, 1
- Tetrahydrobiopterin metabolism: 3, 2
- Primary amine metabolism: 3, 3
- Bile acid metabolism: 3, 2
- Fatty acid biosynthesis: 3, 2
- Taurine and hypotaurine metabolism: 3, 7
- Selenoamino acid metabolism: 3, 4
- ROS detoxification: 3, 9
- Toluene degradation: 2, 3
- Atrazine degradation: 2, 2
- Benzoate degradation: 2, 3
- Oxidative phosphorylation: 2, 4
- Biosynthesis of siderophore group nonribosomal peptides: 2, 3
- Nicotine degradation: 2, 3
- tRNA Charging: 2, 3
- Xylene degradation: 2, 2
- Histone phosphorylation: 2, 5
- Limonene and pinene degradation: 2, 3
- Naphthalene degradation: 2, 2
- CoA catabolism: 2, 3
- Isoquinoline alkaloid biosynthesis: 2, 2
- Carbon fixation pathways in prokaryotes: 1, 4
- alpha-Linolenic acid metabolism: 1, 1
- Glycine, serine and threonine metabolism: 1, 1
- Phosphonate and phosphinate metabolism: 1, 1
- Transport, extracellular: 1, 0
- C5-branched dibasic acid metabolism: 1, 2
- Inorganic ion metabolism: 1, 1
- Arachidonic acid metabolism: 1, 2
- D-Arginine and D-ornithine metabolism: 1, 2
- Oxalate metabolism: 1, 2
- Cyanoamino acid metabolism: 1, 3
- Aminophosphonate metabolism: 1, 2
- Lipoate metabolism: 1, 2
- Phosphatidylinositol phosphate metabolism: 1, 1
- Carbon fixation in photosynthetic organisms: 1, 1
- Bile acid synthesis: 1, 5